# Metabolic pathways - Candidatus Enterococcus mangumiae DIV1094
KEGG pathway emd01100
Organism: Candidatus Enterococcus mangumiae DIV1094 (Prokaryotes > Bacteria > Bacilli > Lactobacillales)
Derived from the reference map by orthology, which does not show that the pathway is active here.
Only part of this genome's gene assignments is listed here.
Class: Pathway map

Reactions
- (R)-Mevalonate <=> (R)-5-Phosphomevalonate. ATP + (R)-Mevalonate <=> ADP + (R)-5-Phosphomevalonate (R02245, EC 2.7.1.36). Catalysed by mevalonate kinase: DOK79_001450.
- D-Glucose 1-phosphate <=> UDP-glucose. UTP + D-Glucose 1-phosphate <=> Diphosphate + UDP-glucose (R00289, EC 2.7.7.9). Catalysed by UTP--glucose-1-phosphate uridylyltransferase: DOK79_001918.
- alpha-D-Glucose <=> D-Fructose (R00878, EC 5.3.1.5). Catalysed by xylose isomerase: DOK79_001029.
- D-Mannose <=> D-Mannose 6-phosphate. Protein N(pi)-phospho-L-histidine + D-Mannose <=> Protein histidine + D-Mannose 6-phosphate (R02630, EC 2.7.1.191). Catalysed by mannose PTS system EIIC component: DOK79_000670.
- D-Xylose <=> D-Xylulose (R01432, EC 5.3.1.5). Catalysed by xylose isomerase: DOK79_001029.
